Lreu_ca_standardlized (Lactobacillus_reuteri_MM41A_GEM): Alternate Carbon Metabolism
Organism: Limosilactobacillus reuteri
63 reactions and 49 genes.
The model file names no subsystems; reactions are grouped by the subsystem or pathway that their identifiers have in BiGG, VMH, KEGG or MetaCyc, so a group may be only a fragment of its pathway.

1. 2hh24dd hydratase (2HH24DDH1)
   2-Hydroxyhepta-2-4-dienedioate + H2O -> 2,4-Dihydroxyhept-2-enedioate  (cytosol)
   Genes: G_MBLCLPDI_00170

2. 2,4-dihydroxyhept-2-ene-1,7-dioic acid aldolase (DHEDAA), EC 4.1.2, 4.1.2.52
   2,4-Dihydroxyhept-2-enedioate -> Pyruvate + Succinic semialdehyde  (cytosol)
   Genes: G_MBLCLPDI_00172

3. Adenosine hydrolase (ADNUC), EC 3.2.2.1, 3.2.2.7, 3.2.2.8
   Adenosine + H2O -> Adenine + D-Ribose  (cytosol)
   Genes: G_MBLCLPDI_00108

4. Ribokinase (RBK), EC 2.7.1.15
   ATP + D-Ribose -> ADP + H+ + Alpha-D-Ribose 5-phosphate  (cytosol)
   Genes: G_MBLCLPDI_00445

5. Phosphopentomutase (PPM), EC 5.4.2, 5.4.2.2, 5.4.2.7
   Alpha-D-Ribose 1-phosphate <-> Alpha-D-Ribose 5-phosphate  (cytosol)
   Genes: G_MBLCLPDI_00118

6. Ribose 5-phosphate phosphatase (R5PP)
   H2O + Alpha-D-Ribose 5-phosphate -> Phosphate + D-Ribose  (cytosol)
   Genes: G_MBLCLPDI_00595 or G_MBLCLPDI_01058

7. N-acetyl-D-mannosamine kinase (AMANK), EC 2.7.1.60
   N-Acetyl-D-mannosamine + ATP -> N-Acetyl-D-mannosamine 6-phosphate + ADP + H+  (cytosol)
   Genes: G_MBLCLPDI_00400

8. N-acetylmannosamine 6-phosphate epimerase (AMANAPEr), EC 5.1.3.9
   N-Acetyl-D-mannosamine 6-phosphate <-> N-Acetyl-D-glucosamine 6-phosphate  (cytosol)

9. N-acetylglucosamine-6-phosphate deacetylase (AGDC), EC 3.5.1.25
   N-Acetyl-D-glucosamine 6-phosphate + H2O -> Acetate + D-Glucosamine 6-phosphate  (cytosol)
   Genes: G_MBLCLPDI_02097

10. Glucosamine-6-phosphate deaminase (G6PDA), EC 3.5.99.6
   D-Glucosamine 6-phosphate + H2O -> D-Fructose 6-phosphate + Ammonium  (cytosol)
   Genes: G_MBLCLPDI_01155

11. D-fructose 6-phosphate phosphatase (F6PP)
   D-Fructose 6-phosphate + H2O -> D-Fructose + Phosphate  (cytosol)
   Genes: G_MBLCLPDI_00595 or G_MBLCLPDI_01058

12. Hexokinase (D-fructose:ATP) (HEX7), EC 2.7.1.1, 2.7.1.4
   ATP + D-Fructose -> ADP + D-Fructose 6-phosphate + H+  (cytosol)
   Genes: G_MBLCLPDI_00995

13. Mannitol-1-phosphate 5-dehydrogenase (M1PD), EC 1.1.1.17
   D-Mannitol 1-phosphate + Nicotinamide adenine dinucleotide <-> D-Fructose 6-phosphate + H+ + Nicotinamide adenine dinucleotide - reduced  (cytosol)

14. Mannose-6-phosphate isomerase (MAN6PI), EC 5.3.1.8
   D-Mannose 6-phosphate <-> D-Fructose 6-phosphate  (cytosol)
   Genes: G_MBLCLPDI_01733

15. L-fucose isomerase (ARABDI), EC 5.3.1.3
   D Arabinose <-> D-Ribulose  (cytosol)
   Genes: G_MBLCLPDI_00575

16. L-arabinose isomerase (ARAI), EC 5.3.1.4, 5.3.1.5
   L-Arabinose <-> L-Ribulose  (cytosol)
   Genes: G_MBLCLPDI_00532

17. L-ribulokinase (L-ribulose) (RBK_L1), EC 2.7.1.16
   ATP + L-Ribulose -> ADP + H+ + L-Ribulose 5-phosphate  (cytosol)
   Genes: G_MBLCLPDI_00530

18. L-ribulose-phosphate 4-epimerase (RBP4E), EC 5.1.3.4
   L-Ribulose 5-phosphate <-> D-Xylulose 5-phosphate  (cytosol)
   Genes: G_MBLCLPDI_00531

19. Arginine deiminase (ARGDr), EC 3.5.3.6
   L-Arginine + H2O -> L-Citrulline + Ammonium  (cytosol)
   Genes: G_MBLCLPDI_00494

20. 6-phospho-beta-glucosidase (BGLA1)
   6pgg c + H2O -> D-Glucose 6-phosphate + D-Glucose  (cytosol)

21. Phosphoglucomutase (PGMT), EC 5.4.2.2, 5.4.2.5, 5.4.2.8
   D-Glucose 1-phosphate <-> D-Glucose 6-phosphate  (cytosol)
   Genes: G_MBLCLPDI_00450 or G_MBLCLPDI_01808

22. Cytidine hydrolase (CYTDH), EC 3.2.2.3, 3.2.2.8
   Cytidine + H2O -> Cytosine + D-Ribose  (cytosol)
   Genes: G_MBLCLPDI_00108 or G_MBLCLPDI_00963 or G_MBLCLPDI_01814

23. Deoxyribokinase (DRBK), EC 2.7.1.15
   ATP + Deoxyribose -> 2-Deoxy-D-ribose 5-phosphate + ADP + H+  (cytosol)
   Genes: G_MBLCLPDI_00445

24. Deoxyribose-phosphate aldolase (DRPA), EC 4.1.2.4
   2-Deoxy-D-ribose 5-phosphate -> Acetaldehyde + Glyceraldehyde 3-phosphate  (cytosol)
   Genes: G_MBLCLPDI_00117

25. Phosphopentomutase 2 (deoxyribose) (PPM2), EC 5.4.2.7
   2-Deoxy-D-ribose 1-phosphate <-> 2-Deoxy-D-ribose 5-phosphate  (cytosol)
   Genes: G_MBLCLPDI_00118

26. Fatty acid oxidation (Butanoyl-CoA ) (FAO4)
   Butanoyl-CoA + Flavin adenine dinucleotide oxidized + H2O + Nicotinamide adenine dinucleotide -> Acetoacetyl-CoA + Flavin adenine dinucleotide reduced + H+ + Nicotinamide adenine dinucleotide - reduced  (cytosol)

27. Beta-fructofuranosidase (FFSD), EC 3.2.1.26
   H2O + Sucrose 6-phosphate -> D-Fructose + D-Glucose 6-phosphate  (cytosol)
   Genes: G_MBLCLPDI_01855

28. Aldose-1-epimerase (GALM2pp), EC 5.1.3.3
   Beta D-Galactose -> D-Galactose  (periplasm)
   Genes: G_MBLCLPDI_01664

29. A-galactosidase (melibiose) (GALS3), EC 3.2.1.22
   H2O + Melibiose -> D-Galactose + D-Glucose  (cytosol)
   Genes: G_MBLCLPDI_00997 or G_MBLCLPDI_01142 or G_MBLCLPDI_01769

30. Galactokinase (GALKr), EC 2.7.1.6
   ATP + D-Galactose <-> ADP + Alpha-D-Galactose 1-phosphate + H+  (cytosol)
   Genes: G_MBLCLPDI_01933

31. UDPglucose--hexose-1-phosphate uridylyltransferase (UGLT), EC 2.7.7.12
   Alpha-D-Galactose 1-phosphate + UDPglucose <-> D-Glucose 1-phosphate + UDPgalactose  (cytosol)

32. Maltodextrin phosphorylase (maltoheptaose) (MLTP3), EC 2.4.1.1
   Maltoheptaose + Phosphate <-> D-Glucose 1-phosphate + Maltohexaose  (cytosol)

33. Maltodextrin glucosidase (maltohexaose) (MLTG4), EC 3.2.1.20
   H2O + Maltohexaose -> D-Glucose + Maltopentaose  (cytosol)
   Genes: G_MBLCLPDI_00088 or G_MBLCLPDI_01142 or G_MBLCLPDI_01769

34. Maltodextrin glucosidase (maltopentaose) (MLTG3), EC 3.2.1.20, 3.2.1.74
   H2O + Maltopentaose -> D-Glucose + Maltotetraose  (cytosol)
   Genes: G_MBLCLPDI_00088 or G_MBLCLPDI_01142 or G_MBLCLPDI_01769

35. Maltodextrin glucosidase (maltotetraose) (MLTG2)
   H2O + Maltotetraose -> D-Glucose + Maltotriose  (cytosol)
   Genes: G_MBLCLPDI_00088 or G_MBLCLPDI_01142 or G_MBLCLPDI_01769

36. Maltodextrin glucosidase (maltotriose) (MLTG1), EC 3.2.1.20
   H2O + Maltotriose -> D-Glucose + Maltose  (cytosol)
   Genes: G_MBLCLPDI_00088 or G_MBLCLPDI_01142 or G_MBLCLPDI_01769

37. UDPglucose 4-epimerase (UDPG4E), EC 5.1.3.2
   UDPglucose <-> UDPgalactose  (cytosol)
   Genes: G_MBLCLPDI_00368

38. Gluconokinase (GNK), EC 2.7.1.12
   ATP + D-Gluconate -> 6-Phospho-D-gluconate + ADP + H+  (cytosol)
   Genes: G_MBLCLPDI_00948

39. 3-hydroxyadipyl-CoA dehydrogenase (NAD+) (HADPCOADH3), EC 1.1.1.157, 1.1.1.35
   (3S)-3-Hydroxyadipyl-CoA + Nicotinamide adenine dinucleotide <-> H+ + Nicotinamide adenine dinucleotide - reduced + 3-Oxoadipyl-CoA  (cytosol)

40. B-galactosidase (LACZ), EC 3.2.1.108, 3.2.1.23
   H2O + Lactose -> D-Galactose + D-Glucose  (cytosol)
   Genes: G_MBLCLPDI_00315 or G_MBLCLPDI_01212

41. Maltodextrin glucosidase (maltoheptaose) (MLTG5), EC 3.2.1.20
   H2O + Maltoheptaose -> D-Glucose + Maltohexaose  (cytosol)
   Genes: G_MBLCLPDI_00088 or G_MBLCLPDI_01142 or G_MBLCLPDI_01769

42. 2-oxopent-4-enoate hydratase (OP4ENH), EC 4.2.1.80
   H2O + 2-Oxopent-4-enoate -> 4-Hydroxy-2-oxopentanoate  (cytosol)
   Genes: G_MBLCLPDI_00277

43. 4-hydroxy-2-oxopentanoate aldolase (HOPNTAL), EC 4.1.2, 4.1.2.n4, 4.1.3.39
   4-Hydroxy-2-oxopentanoate -> Acetaldehyde + Pyruvate  (cytosol)

44. Phosphoglycolate phosphatase (PGLYCP), EC 3.1.3.18
   2-Phosphoglycolate + H2O -> Glycolate + Phosphate  (cytosol)
   Genes: G_MBLCLPDI_01808

45. Phosphomannomutase (PMANM), EC 5.4.2.8
   D-Mannose 1-phosphate <-> D-Mannose 6-phosphate  (cytosol)
   Genes: G_MBLCLPDI_00411

46. Mannose 6-phosphate phosphatase (MN6PP)
   H2O + D-Mannose 6-phosphate -> D-Mannose + Phosphate  (cytosol)
   Genes: G_MBLCLPDI_00595 or G_MBLCLPDI_00614 or G_MBLCLPDI_01058

47. Propanediol dehydratase (PPDD), EC 4.2.1.28
   (S)-Propane-1,2-diol -> H2O + Propanal  (cytosol)
   Genes: G_MBLCLPDI_01901 and G_MBLCLPDI_01902 and G_MBLCLPDI_01903

48. Sucrose hydrolyzing enzyme (SUCR), EC 2.4.1.10, 2.4.1.4, 2.4.1.9
   H2O + Sucrose -> D-Fructose + D-Glucose  (cytosol)
   Genes: G_MBLCLPDI_00088 or G_MBLCLPDI_01855

49. Trehalose-6-phosphate hydrolase (TRE6PH), EC 3.2.1.122, 3.2.1.93
   H2O + Alpha,alpha'-Trehalose 6-phosphate -> D-Glucose 6-phosphate + D-Glucose  (cytosol)
   Genes: G_MBLCLPDI_00088

50. Uridine hydrolase (URIH), EC 3.2.2.3
   H2O + Uridine -> D-Ribose + Uracil  (cytosol)
   Genes: G_MBLCLPDI_00108 or G_MBLCLPDI_00963 or G_MBLCLPDI_01814

51. 3-methyl-2-oxobutanoate dehydrogenase (ferredoxin) (VOR2b)
   3-Methyl-2-oxobutanoate + Coenzyme A + Ferredoxin (oxidized form 4:2) <-> CO2 + Ferredoxin (reduced form 4:2) + H+ + Isobutyryl-CoA  (cytosol)

52. 3-methyl-2-oxopentanoate dehydrogenase (ferredoxin) (VOR3b)
   (S)-3-Methyl-2-oxopentanoate + Coenzyme A + Ferredoxin (oxidized form 4:2) <-> 2-Methylbutanoyl-CoA + CO2 + Ferredoxin (reduced form 4:2) + H+  (cytosol)

53. Xylose isomerase (XYLI1), EC 5.3.1.5
   D-Xylose <-> D-Xylulose  (cytosol)

54. Xylulokinase (XYLK), EC 2.7.1.17
   ATP + D-Xylulose -> ADP + H+ + D-Xylulose 5-phosphate  (cytosol)
   Genes: G_MBLCLPDI_00465

55. Acetate-CoA ligase (ADP-forming) (ACCOAL), EC 6.2.1.13
   ATP + Coenzyme A + Propionate (n-C3:0) -> ADP + Phosphate + Propanoyl-CoA  (cytosol)

56. Phosphate acetyltransferase (PTA2), EC 2.3.1.222, 2.3.1.8
   Phosphate + Propanoyl-CoA -> Coenzyme A + Propanoyl phosphate  (cytosol)
   Genes: G_MBLCLPDI_00439

57. Propionate kinase (PPAKr), EC 2.7.2.15
   ADP + Propanoyl phosphate <-> ATP + Propionate (n-C3:0)  (cytosol)
   Genes: G_MBLCLPDI_00611 or G_MBLCLPDI_01889

58. Formyl-CoA Transferase (FORCT), EC 2.8.3.16
   Formyl-CoA + Oxalate <-> Formate + Oxalyl-CoA  (cytosol)
   Genes: G_MBLCLPDI_00545 or G_MBLCLPDI_00547

59. Oxalyl-CoA decarboxylase (OXCDC), EC 4.1.1.8
   H+ + Oxalyl-CoA -> CO2 + Formyl-CoA  (cytosol)
   Genes: G_MBLCLPDI_00544

60. Glycerol-3-phosphate dehydrogenase (NADP) (G3PD2), EC 1.1.1.94
   Glycerol 3-phosphate + Nicotinamide adenine dinucleotide phosphate <-> Dihydroxyacetone phosphate + H+ + Nicotinamide adenine dinucleotide phosphate - reduced  (cytosol)
   Genes: G_MBLCLPDI_00402

61. Glycerol-3-phosphatase (G3PT), EC 3.1.3.2, 3.1.3.21
   Glycerol 3-phosphate + H2O -> Glycerol + Phosphate  (cytosol)
   Genes: G_MBLCLPDI_00595 or G_MBLCLPDI_01058

62. Glycerol dehydrogenase (GLYCDx), EC 1.1.1.6
   Glycerol + Nicotinamide adenine dinucleotide -> Dihydroxyacetone + H+ + Nicotinamide adenine dinucleotide - reduced  (cytosol)
   Genes: G_MBLCLPDI_02000

63. Glycerol kinase (GLYK), EC 2.7.1.30
   ATP + Glycerol -> ADP + Glycerol 3-phosphate + H+  (cytosol)
   Genes: G_MBLCLPDI_01192

Genes: G_MBLCLPDI_00170, G_MBLCLPDI_00108, G_MBLCLPDI_02097, G_MBLCLPDI_00400, G_MBLCLPDI_00575, G_MBLCLPDI_00532, G_MBLCLPDI_00494, G_MBLCLPDI_00963, G_MBLCLPDI_01814, G_MBLCLPDI_00172, G_MBLCLPDI_00445, G_MBLCLPDI_00117, G_MBLCLPDI_00595, G_MBLCLPDI_01058, G_MBLCLPDI_01855, G_MBLCLPDI_00545, G_MBLCLPDI_00547, G_MBLCLPDI_00402, G_MBLCLPDI_01155, G_MBLCLPDI_01933, G_MBLCLPDI_01664, G_MBLCLPDI_00997, G_MBLCLPDI_01142, G_MBLCLPDI_01769, G_MBLCLPDI_02000, G_MBLCLPDI_01192, G_MBLCLPDI_00948, G_MBLCLPDI_00995, G_MBLCLPDI_00315, G_MBLCLPDI_01212, G_MBLCLPDI_01733, G_MBLCLPDI_00088, G_MBLCLPDI_00614, G_MBLCLPDI_00277, G_MBLCLPDI_00544, G_MBLCLPDI_01808, G_MBLCLPDI_00450, G_MBLCLPDI_00411, G_MBLCLPDI_00611, G_MBLCLPDI_01889, G_MBLCLPDI_01901, G_MBLCLPDI_01902, G_MBLCLPDI_01903, G_MBLCLPDI_00118, G_MBLCLPDI_00439, G_MBLCLPDI_00530, G_MBLCLPDI_00531, G_MBLCLPDI_00368, G_MBLCLPDI_00465